Benzoxazinoid biosynthesis in Mycobacterium bovis BCG str. Mexico
Subsystem of Path2Models BMID000000140279, a genome-scale metabolic model of Mycobacterium bovis BCG str. Mexico. It holds 1 reaction and 3 genes.
The model assigns no subsystems; reactions are grouped by the KEGG pathway of their KEGG reaction, so a group may be only a fragment of its pathway. Arrows are two-way because the pipeline did not curate directions.

1. (1S,2R)-1-C-(indol-3-yl)glycerol 3-phosphate D-glyceraldehyde-3-phosphate-lyase, EC 4.1.2.8, 4.2.1.20
   indole + D-glyceraldehyde 3-phosphate <-> (1S,2R)-1-C-(indol-3-yl)glycerol 3-phosphate(2-)  (intracellular)
   Genes: BCGMEX_1623 or MetaCyc_GJXR_1644_MONOMER or MetaCyc_GJXR_1645_MONOMER
   KEGG R02340